Path2Models BMID000000141059: Aminobenzoate degradation
Organism: Streptococcus agalactiae serotype III (strain NEM316)
4 reactions and 5 genes.
The model assigns no subsystems; reactions are grouped by the KEGG pathway of their KEGG reaction, so a group may be only a fragment of its pathway. Arrows are two-way because the pipeline did not curate directions.

- H2O + 4-nitrophenyl phosphate ⇌ H(+) + 4-nitrophenolate + phosphate in the intracellular. 4-Nitrophenyl phosphate phosphohydrolase (EC 3.1.3.1, 3.1.3.2, 3.1.3.41), encoded by gbs0615 or gbs0909.
- H2O + Benzoyl phosphate ⇌ 2 H(+) + benzoate + phosphate in the intracellular. Benzoyl phosphate phosphohydrolase (EC 3.6.1.7), encoded by gbs1656.
- H2O + benzamide ⇌ NH4(+) + benzoate in the intracellular. Acylamide aminohydrolase (EC 3.5.1.13, 3.5.1.4, 3.5.5.1), encoded by gbs1660.
- CoA + 3-hydroxy-5- oxohexanoyl-CoA ⇌ acetyl-CoA(4-) + (S)-3-hydroxybutanoyl-CoA(4-) in the intracellular. R07833 (EC 2.3.1.-), encoded by gbs2123.

Genes: gbs0615, gbs0909, gbs1656, gbs1660, gbs2123